KBase model GCF_000023025.1: Glycolysis / Gluconeogenesis
Organism: Teredinibacter turnerae T7901
17 reactions and 20 genes.
The model file names no subsystems; reactions are grouped by the subsystem or pathway that their identifiers have in BiGG, VMH, KEGG or MetaCyc, so a group may be only a fragment of its pathway.

reaction | equation | compartment | EC | gene rule | PMID
ATP:oxaloacetate carboxy-lyase (transphosphorylating;phosphoenolpyruvate-forming) | ATP + Oxaloacetate => ADP + CO2 + Phosphoenolpyruvate | cytosol | 4.1.1.49 | TERTU_RS05220 | -
ATP:pyruvate 2-O-phosphotransferase | ATP + Pyruvate <=> ADP + Phosphoenolpyruvate + H+ | cytosol | 2.7.1.40 | TERTU_RS12290 | -
2-phospho-D-glycerate hydro-lyase (phosphoenolpyruvate-forming) | 2-Phospho-D-glycerate <=> H2O + Phosphoenolpyruvate | cytosol | 4.2.1.11 | TERTU_RS05185 and TERTU_RS12580 | -
D-Glyceraldehyde-3-phosphate:NAD+ oxidoreductase(phosphorylating) | NAD + Phosphate + Glyceraldehyde3-phosphate <=> NADH + H+ + 1,3-Bisphospho-D-glycerate | cytosol | 1.2.1.12, 1.2.1.59 | TERTU_RS11960 | -
ATP:3-phospho-D-glycerate 1-phosphotransferase | ATP + 3-Phosphoglycerate <=> ADP + 1,3-Bisphospho-D-glycerate | cytosol | 2.7.2.3 | TERTU_RS17615 | -
(S)-Lactate:NAD+ oxidoreductase | NAD + L-Lactate <=> NADH + Pyruvate + H+ | cytosol | 1.1.1.27 | TERTU_RS11320 and TERTU_RS01560 | -
pyruvate:thiamin diphosphate acetaldehydetransferase (decarboxylating) | Pyruvate + TPP + H+ => CO2 + 2-Hydroxyethyl-ThPP | cytosol | 1.2.4.1, 2.2.1.6, 4.1.1.1 | (TERTU_RS04695 and TERTU_RS04690) or TERTU_RS04550 | -
2-(alpha-Hydroxyethyl)thiamine diphosphate:lipoamide | Lipoamide + 2-Hydroxyethyl-ThPP <=> TPP + S-Acetyldihydrolipoamide | cytosol | 1.2.4.1 | TERTU_RS04550 | -
acetyl-CoA:enzyme N6-(dihydrolipoyl)lysine S-acetyltransferase | Acetyl-CoA + Dihydrolipoamide <=> CoA + S-Acetyldihydrolipoamide | cytosol | 2.3.1.12 | TERTU_RS04555 | -
D-glyceraldehyde-3-phosphate aldose-ketose-isomerase | Glyceraldehyde3-phosphate <=> Glycerone-phosphate | cytosol | 5.3.1.1 | TERTU_RS14420 | -
glycogen synthase (ADPGlc) | ADPglucose + glycogen(n-1) <=> ADP + Glycogen | cytosol | 2.4.1.21 | TERTU_RS04120 | -
ATP:beta-D-glucose 6-phosphotransferase | ATP + beta-D-Glucose <=> ADP + H+ + beta-D-Glucose 6-phosphate | cytosol | 2.7.1.1, 2.7.1.2 | TERTU_RS12940 | -
beta-D-Glucose 6-phosphate ketol-isomerase | beta-D-Glucose 6-phosphate <=> D-fructose-6-phosphate | cytosol | 5.3.1.9 | TERTU_RS04200 | -
alpha-D-Glucose 6-phosphate ketol-isomerase | D-glucose-6-phosphate <=> beta-D-Glucose 6-phosphate | cytosol | 5.1.3.15, 5.3.1.9 | TERTU_RS04200 | -
2-Phospho-D-glycerate 2,3-phosphomutase | 2-Phospho-D-glycerate <=> 3-Phosphoglycerate | cytosol | 5.4.2.1, 5.4.2.11, 5.4.2.12 | TERTU_RS19655 | -
Acetate:CoA ligase (AMP-forming) | ATP + CoA + Acetate <=> PPi + AMP + Acetyl-CoA + H+ | cytosol | 6.2.1.1 | TERTU_RS02415 | -
alpha-D-Glucose 1-phosphate 1,6-phosphomutase | Glucose-1-phosphate <=> D-glucose-6-phosphate | cytosol | 5.4.2.2, 5.4.2.5 | TERTU_RS00825 and TERTU_RS15115 | -

Genes: TERTU_RS05220, TERTU_RS04550, TERTU_RS12290, TERTU_RS11960, TERTU_RS04200, TERTU_RS11320, TERTU_RS01560, TERTU_RS14420, TERTU_RS04120, TERTU_RS04555, TERTU_RS12940, TERTU_RS17615, TERTU_RS19655, TERTU_RS04695, TERTU_RS04690, TERTU_RS05185, TERTU_RS12580, TERTU_RS02415, TERTU_RS00825, TERTU_RS15115